Nitrogen metabolism in Homo sapiens
Subsystem of ecModel (SysBioChalmers/EnzymeConstrained_humanModels), a genome-scale metabolic model of Homo sapiens. It holds 12 reactions and 5 genes.

reaction | equation | compartment | EC | gene rule | PMID
(arm) | CO2 + H2O → pmet_HMR_5407 | extracellular | - | CA12 or CA9 or NAE1 or CA5B or CA13 | -
(No1) | pmet_HMR_5407 + 6.6138e-11 prot_O43570 → carbonate | extracellular | - | CA12 | -
(reversible) (arm) | carbonate → pmet_HMR_5407_REV | extracellular | - | CA12 or CA9 or NAE1 or CA5B or CA13 | -
(reversible) (No1) | 6.6138e-11 prot_O43570 + pmet_HMR_5407_REV → CO2 + H2O | extracellular | - | CA12 | -
(reversible) (No2) | 6.6138e-11 prot_Q16790 + pmet_HMR_5407_REV → CO2 + H2O | extracellular | - | CA9 | -
(reversible) (No3) | 6.6138e-11 prot_Q13564 + pmet_HMR_5407_REV → CO2 + H2O | extracellular | - | NAE1 | -
(reversible) (No4) | 6.6138e-11 prot_Q9Y2D0 + pmet_HMR_5407_REV → CO2 + H2O | extracellular | - | CA5B | -
(reversible) (No5) | 6.6138e-11 prot_Q8N1Q1 + pmet_HMR_5407_REV → CO2 + H2O | extracellular | - | CA13 | -
(No2) | pmet_HMR_5407 + 6.6138e-11 prot_Q16790 → carbonate | extracellular | - | CA9 | -
(No3) | pmet_HMR_5407 + 6.6138e-11 prot_Q13564 → carbonate | extracellular | - | NAE1 | -
(No4) | 6.6138e-11 prot_Q9Y2D0 + pmet_HMR_5407 → carbonate | extracellular | - | CA5B | -
(No5) | pmet_HMR_5407 + 6.6138e-11 prot_Q8N1Q1 → carbonate | extracellular | - | CA13 | -

Genes: CA12, CA9, NAE1, CA5B, CA13